De Novo Triacylglycerol Biosynthesis TG(i-22:0/i-24:0/i-13:0) (SMP0165711)

Organism: Bos taurus
Category: Metabolite Pathway / Metabolic
Propagated by homology from SMP0042440

Description
A triglyceride (TG, triacylglycerol, TAG, or triacylglyceride) is an ester derived from glycerol and three fatty acids. Triglycerides are the main constituents of body fat in humans and other animals, as well as vegetable fat. They are also present in the blood to enable the bidirectional transference of adipose fat and blood glucose from the liver, and are a major component of human skin oils. (Wikipedia) De novo biosynthesis of triglycerides is also known as the phosphatidic acid pathway, and it is mainly associated with the liver and adipose tissue. All membrane-localized enzymes are coloured dark green in the image. First, dihydroxyacetone phosphate (or glycerone phosphate) from glycolysis is used by the cytosolic enzyme glycerol-3-phosphate dehydrogenase [NAD(+)] to synthesize sn-glycerol 3-phosphate. Second, the mitochondrial outer membrane enzyme glycerol-3-phosphate acyltransferase esterifies an acyl-group to the sn-1 position of sn-glycerol 3-phosphate to form 1-acyl-sn-glycerol 3-phosphate (lysophosphatidic acid or LPA). The next three steps are localized to the endoplasmic reticulum membrane. The enzyme 1-acyl-sn-glycerol-3-phosphate acyltransferase converts LPA into phosphatidic acid (1,2-diacyl-sn-glycerol 3-phosphate) by esterifying an acyl-group to the sn-2 position of the glycerol backbone. Next, magnesium-dependent phosphatidate phosphatase catalyzes the conversion of phosphatidic acid into diacylglycerol. Last, the enzyme diacylglycerol O-acyltransferase synthesizes triacylglycerol from diacylglycerol and a fatty acyl-CoA.

Reactions among these elements
1. Dihydroxyacetone phosphate + NADH => Glycerol 3-phosphate + NAD; catalyst: Glycerol-3-phosphate dehydrogenase [NAD(+)], cytoplasmic (GPD1)
2. Isodocosanoyl-CoA + Glycerol 3-phosphate => Coenzyme A + LysoPA(i-22:0/0:0); catalyst: Glycerol-3-phosphate acyltransferase (GNPAT)
3. LysoPA(i-22:0/0:0) + Isotetracosanoyl-CoA => Coenzyme A + PA(i-22:0/i-24:0); catalyst: 1-Acyl-sn-glycerol-3-phosphate acyltransferase (AGPAT1)
4. PA(i-22:0/i-24:0) + Water => DG(i-22:0/i-24:0/0:0) + Phosphate; catalyst: Phosphatidate phosphatase
5. DG(i-22:0/i-24:0/0:0) + Isotridecanoyl-CoA => TG(i-22:0/i-24:0/i-13:0) + Coenzyme A; catalyst: Diacylglycerol O-acyltransferase

Proteins
Glycerol-3-phosphate dehydrogenase [NAD(+)], cytoplasmic (GPD1, Q5EA88)

Metabolites
Coenzyme A; DG(i-22:0/i-24:0/0:0); Dihydroxyacetone phosphate; Glycerol 3-phosphate; Hydrogen Ion; Isodocosanoyl-CoA; Isotetracosanoyl-CoA; Isotridecanoyl-CoA; LysoPA(i-22:0/0:0); NAD; NADH; PA(i-22:0/i-24:0); Phosphate; TG(i-22:0/i-24:0/i-13:0); Water

References
PMID 16305752, PMID 16276094, PMID 11860120, PMID 19393038, PMID 11827942, PMID 12077321